EMBL GEMs Desulfomicrobium orale DSM 12838: Histidine metabolism
Organism: Desulfomicrobium orale DSM 12838
10 reactions and 10 genes.
The model file names no subsystems; reactions are grouped by the subsystem or pathway that their identifiers have in BiGG, VMH, KEGG or MetaCyc, so a group may be only a fragment of its pathway.

1. Phosphoribosylpyrophosphate synthetase (PRPPS), EC 2.7.6.1
   ATP + Alpha-D-Ribose 5-phosphate <=> AMP + H+ + 5-Phospho-alpha-D-ribose 1-diphosphate  (cytosol)
   Genes: WP_066605702.1

2. ATP phosphoribosyltransferase (ATPPRT), EC 2.4.2.17
   ATP + 5-Phospho-alpha-D-ribose 1-diphosphate => Diphosphate + 1-(5-Phosphoribosyl)-ATP  (cytosol)
   Genes: WP_066604204.1

3. Phosphoribosyl-ATP pyrophosphatase (PRATPP), EC 3.6.1.31
   H2O + 1-(5-Phosphoribosyl)-ATP => H+ + Diphosphate + 1-(5-Phosphoribosyl)-AMP  (cytosol)
   Genes: WP_083517876.1

4. Phosphoribosyl-AMP cyclohydrolase (PRAMPC), EC 3.5.4.19
   H2O + 1-(5-Phosphoribosyl)-AMP => 1-(5-Phosphoribosyl)-5-[(5-phosphoribosylamino)methylideneamino]imidazole-4-carboxamide  (cytosol)
   Genes: WP_083517876.1

5. 1-(5-phosphoribosyl)-5-[(5-phosphoribosylamino)methylideneamino)imidazole-4-carboxamide isomerase (PRMICI), EC 5.3.1.16
   1-(5-Phosphoribosyl)-5-[(5-phosphoribosylamino)methylideneamino]imidazole-4-carboxamide <=> 5-[(5-phospho-1-deoxyribulos-1-ylamino)methylideneamino]-1-(5-phosphoribosyl)imidazole-4-carboxamide  (cytosol)
   Genes: WP_066608225.1

6. Imidazole-glycerol-3-phosphate synthase (IG3PS), EC 4.1.3.-
   L-Glutamine + 5-[(5-phospho-1-deoxyribulos-1-ylamino)methylideneamino]-1-(5-phosphoribosyl)imidazole-4-carboxamide => 5-Amino-1-(5-Phospho-D-ribosyl)imidazole-4-carboxamide + D-erythro-1-(Imidazol-4-yl)glycerol 3-phosphate + L-Glutamate + H+  (cytosol)
   Genes: WP_066607133.1 or WP_066607136.1 or (WP_066607133.1 and WP_066607136.1)

7. Imidazoleglycerol-phosphate dehydratase (IGPDH), EC 4.2.1.19
   D-erythro-1-(Imidazol-4-yl)glycerol 3-phosphate => H2O + 3-(Imidazol-4-yl)-2-oxopropyl phosphate  (cytosol)
   Genes: WP_066608230.1

8. Histidinol-phosphate transaminase (HSTPT), EC 2.6.1.9
   L-Glutamate + 3-(Imidazol-4-yl)-2-oxopropyl phosphate => 2-Oxoglutarate + L-Histidinol phosphate  (cytosol)
   Genes: WP_066608389.1

9. Histidinol-phosphatase (HISTP), EC 3.1.3.15
   H2O + L-Histidinol phosphate => L-Histidinol + Phosphate  (cytosol)
   Genes: WP_066607667.1 or WP_066608230.1 or WP_066608270.1

10. Histidinol dehydrogenase (HISTD), EC 1.1.1.23
   H2O + L-Histidinol + 2 NAD+ => 3 H+ + L-Histidine + 2 NADH  (cytosol)

Genes: WP_066604204.1, WP_066607667.1, WP_066608230.1, WP_066608270.1, WP_066608389.1, WP_066607133.1, WP_066607136.1, WP_083517876.1, WP_066608225.1, WP_066605702.1